purine nucleobases degradation I (anaerobic) in an organism or community that the file does not name
Subsystem of GCA_900106755.1 (dienerlab/2026_strain_course), a genome-scale metabolic model of an organism or community that the file does not name. It holds 5 reactions and 5 genes.

1. ATP:acetate phosphotransferase (rxn00225_c0), EC 2.7.2.1
   ATP + Acetate <-> ADP + Acetylphosphate  (cytosol)
   Genes: FNNN01000009_1_44 or FNNN01000012_1_77
   KEGG R00315; MetaNetX MNXR95269

2. ATP:propanoate phosphotransferase (rxn00985_c0), EC 2.7.2.15, 2.7.2.1
   ATP + Propionate <-> ADP + Propionyl phosphate  (cytosol)
   Genes: FNNN01000009_1_44 or FNNN01000012_1_77
   KEGG R01353; MetaNetX MNXR106946

3. 5-Formiminotetrahydrofolate ammonia-lyase (cyclizing) (rxn01654_c0), EC 4.3.1.4
   2 H+ + 5-Formiminotetrahydrofolate -> NH3 + 5-10-Methenyltetrahydrofolate  (cytosol)
   Genes: FNNN01000020_1_18
   KEGG R02302; MetaNetX MNXR99667

4. 5,10-Methenyltetrahydrofolate 5-hydrolase(decyclizing) (rxn01211_c0), EC 3.5.4.9
   H2O + 5-10-Methenyltetrahydrofolate <-> H+ + 10-Formyltetrahydrofolate  (cytosol)
   Genes: FNNN01000015_1_2
   KEGG R01655; MetaNetX MNXR101748

5. 10-Formyltetrahydrofolate amidohydrolase (rxn00691_c0), EC 3.5.1.10
   H2O + 10-Formyltetrahydrofolate -> H+ + Formate + Tetrahydrofolate  (cytosol)
   Genes: FNNN01000013_1_118
   KEGG R00944; MetaNetX MNXR99669

Genes: FNNN01000009_1_44, FNNN01000012_1_77, FNNN01000013_1_118, FNNN01000015_1_2, FNNN01000020_1_18